blankName (QuantitativeBiology/ai-hackathon-humangem): Arachidonic acid metabolism
Organism: Homo sapiens
138 reactions and 107 genes.

1. MAR00931, EC 1.14.14.1
   arachidonate + H+ + NADPH + O2 -> 7-HETE + H2O + NADP+  (cytosol)
   Genes: CYP3A43 or CYP2D6 or CYP3A5 or CYP2C18 or CYP2E1 or CYP2J2 or CYP19A1 or CYP1B1 or CYP2C9 or CYP2C8 or CYP1A1 or CYP1A2 or CYP4B1 or CYP2U1 or CYP3A4 or CYP3A7 or CYP2C19 or CYP2S1 or CYP4F11 or CYP4Z1 or CYP4F12 or CYP4X1 or CYP4F8 or CYP2B6 or CYP2F1 or CYP2A13 or CYP2A7 or CYP2A6

2. MAR00932, EC 1.14.14.1
   arachidonate + H+ + NADPH + O2 -> 8-HETE + H2O + NADP+  (cytosol)
   Genes: CYP3A43 or CYP2D6 or CYP3A5 or CYP2C18 or CYP2E1 or CYP2J2 or CYP19A1 or CYP1B1 or CYP2C9 or CYP2C8 or CYP1A1 or CYP1A2 or CYP4B1 or CYP2U1 or CYP3A4 or CYP3A7 or CYP2C19 or CYP2S1 or CYP4F11 or CYP4Z1 or CYP4F12 or CYP4X1 or CYP4F8 or CYP2B6 or CYP2F1 or CYP2A13 or CYP2A7 or CYP2A6

3. MAR00933, EC 1.14.14.1
   arachidonate + H+ + NADPH + O2 -> 9-HETE + H2O + NADP+  (cytosol)
   Genes: CYP3A43 or CYP2D6 or CYP3A5 or CYP2C18 or CYP2E1 or CYP2J2 or CYP19A1 or CYP1B1 or CYP2C9 or CYP2C8 or CYP1A1 or CYP1A2 or CYP4B1 or CYP2U1 or CYP3A4 or CYP3A7 or CYP2C19 or CYP2S1 or CYP4F11 or CYP4Z1 or CYP4F12 or CYP4X1 or CYP4F8 or CYP2B6 or CYP2F1 or CYP2A13 or CYP2A7 or CYP2A6

4. MAR00934, EC 1.14.14.1, 1.14.15.3
   arachidonate + H+ + NADPH + O2 -> 10-HETE + H2O + NADP+  (cytosol)
   Genes: CYP3A43 or CYP2D6 or CYP3A5 or CYP2C18 or CYP2E1 or CYP2J2 or CYP19A1 or CYP1B1 or CYP2C9 or CYP2C8 or CYP1A1 or CYP1A2 or CYP4B1 or CYP2U1 or CYP3A4 or CYP3A7 or CYP2C19 or CYP2S1 or CYP4F11 or CYP4Z1 or CYP4F12 or CYP4X1 or CYP4F8 or CYP2B6 or CYP2F1 or CYP2A13 or CYP2A7 or CYP2A6 or CYP4A22 or CYP4A11

5. MAR00935, EC 1.14.14.1
   arachidonate + H+ + NADPH + O2 -> 11-HETE + H2O + NADP+  (cytosol)
   Genes: CYP3A43 or CYP2D6 or CYP3A5 or CYP2C18 or CYP2E1 or CYP2J2 or CYP19A1 or CYP1B1 or CYP2C9 or CYP2C8 or CYP1A1 or CYP1A2 or CYP4B1 or CYP2U1 or CYP3A4 or CYP3A7 or CYP2C19 or CYP2S1 or CYP4F11 or CYP4Z1 or CYP4F12 or CYP4X1 or CYP4F8 or CYP2B6 or CYP2F1 or CYP2A13 or CYP2A7 or CYP2A6

6. MAR00936, EC 1.14.14.1
   arachidonate + H+ + NADPH + O2 -> 13-HETE + H2O + NADP+  (cytosol)
   Genes: CYP3A43 or CYP2D6 or CYP3A5 or CYP2C18 or CYP2E1 or CYP2J2 or CYP19A1 or CYP1B1 or CYP2C9 or CYP2C8 or CYP1A1 or CYP1A2 or CYP4B1 or CYP2U1 or CYP3A4 or CYP3A7 or CYP2C19 or CYP2S1 or CYP4F11 or CYP4Z1 or CYP4F12 or CYP4X1 or CYP4F8 or CYP2B6 or CYP2F1 or CYP2A13 or CYP2A7 or CYP2A6

7. MAR00937, EC 1.14.14.1
   arachidonate + H+ + NADPH + O2 -> 16(R)-HETE + H2O + NADP+  (cytosol)
   Genes: CYP3A43 or CYP2D6 or CYP3A5 or CYP2C18 or CYP2E1 or CYP2J2 or CYP19A1 or CYP1B1 or CYP2C9 or CYP2C8 or CYP1A1 or CYP1A2 or CYP4B1 or CYP2U1 or CYP3A4 or CYP3A7 or CYP2C19 or CYP2S1 or CYP4F11 or CYP4Z1 or CYP4F12 or CYP4X1 or CYP4F8 or CYP2B6 or CYP2F1 or CYP2A13 or CYP2A7 or CYP2A6

8. MAR00938, EC 1.14.14.1
   arachidonate + H+ + NADPH + O2 -> 17-HETE + H2O + NADP+  (cytosol)
   Genes: CYP3A43 or CYP2D6 or CYP3A5 or CYP2C18 or CYP2E1 or CYP2J2 or CYP19A1 or CYP1B1 or CYP2C9 or CYP2C8 or CYP1A1 or CYP1A2 or CYP4B1 or CYP2U1 or CYP3A4 or CYP3A7 or CYP2C19 or CYP2S1 or CYP4F11 or CYP4Z1 or CYP4F12 or CYP4X1 or CYP4F8 or CYP2B6 or CYP2F1 or CYP2A13 or CYP2A7 or CYP2A6

9. MAR00939, EC 1.14.14.1
   arachidonate + H+ + NADPH + O2 -> 18-HETE + H2O + NADP+  (cytosol)
   Genes: CYP3A43 or CYP2D6 or CYP3A5 or CYP2C18 or CYP2E1 or CYP2J2 or CYP19A1 or CYP1B1 or CYP2C9 or CYP2C8 or CYP1A1 or CYP1A2 or CYP4B1 or CYP2U1 or CYP3A4 or CYP3A7 or CYP2C19 or CYP2S1 or CYP4F11 or CYP4Z1 or CYP4F12 or CYP4X1 or CYP4F8 or CYP2B6 or CYP2F1 or CYP2A13 or CYP2A7 or CYP2A6

10. MAR00940, EC 1.14.14.1
   arachidonate + H+ + NADPH + O2 -> 19(S)-HETE + H2O + NADP+  (cytosol)
   Genes: CYP3A43 or CYP2D6 or CYP3A5 or CYP2C18 or CYP2E1 or CYP2J2 or CYP19A1 or CYP1B1 or CYP2C9 or CYP2C8 or CYP1A1 or CYP1A2 or CYP4B1 or CYP2U1 or CYP3A4 or CYP3A7 or CYP2C19 or CYP2S1 or CYP4F11 or CYP4Z1 or CYP4F12 or CYP4X1 or CYP4F8 or CYP2B6 or CYP2F1 or CYP2A13 or CYP2A7 or CYP2A6

11. MAR00942, EC 1.14.14.1
   arachidonate + H+ + NADPH + O2 -> 5,6-EET + H2O + NADP+  (cytosol)
   Genes: CYP3A43 or CYP2D6 or CYP3A5 or CYP2C18 or CYP2E1 or CYP2J2 or CYP19A1 or CYP1B1 or CYP2C9 or CYP2C8 or CYP1A1 or CYP1A2 or CYP4B1 or CYP2U1 or CYP3A4 or CYP3A7 or CYP2C19 or CYP2S1 or CYP4F11 or CYP4Z1 or CYP4F12 or CYP4X1 or CYP4F8 or CYP2B6 or CYP2F1 or CYP2A13 or CYP2A7 or CYP2A6

12. 5,6-EET hydrolase (MAR00945), EC 3.3.2.9, 3.3.2.10
   5,6-EET + H2O -> 5,6-DHET  (cytosol)
   Genes: EPHX2 or EPHX1

13. MAR00943, EC 1.14.14.1
   arachidonate + FADH2 + O2 -> 5,6-EET + FAD + H2O  (cytosol)
   Genes: CYP3A43 or CYP2D6 or CYP3A5 or CYP2C18 or CYP2E1 or CYP2J2 or CYP19A1 or CYP1B1 or CYP2C9 or CYP2C8 or CYP1A1 or CYP1A2 or CYP4B1 or CYP2U1 or CYP3A4 or CYP3A7 or CYP2C19 or CYP2S1 or CYP4F11 or CYP4Z1 or CYP4F12 or CYP4X1 or CYP4F8 or CYP2B6 or CYP2F1 or CYP2A13 or CYP2A7 or CYP2A6
   Evidence: PMID 8651708

14. MAR00944, EC 1.14.14.1
   arachidonate + FADH2 + O2 -> 5,6-EET + FAD + H2O  (endoplasmic reticulum)
   Genes: CYP3A43 or CYP2D6 or CYP3A5 or CYP2C18 or CYP2E1 or CYP2J2 or CYP19A1 or CYP1B1 or CYP2C9 or CYP2C8 or CYP1A1 or CYP1A2 or CYP4B1 or CYP2U1 or CYP3A4 or CYP3A7 or CYP2C19 or CYP2S1 or CYP4F11 or CYP4Z1 or CYP4F12 or CYP4X1 or CYP4F8 or CYP2B6 or CYP2F1 or CYP2A13 or CYP2A7 or CYP2A6
   Evidence: PMID 8651708

15. MAR00946, EC 1.14.14.1
   arachidonate + H+ + NADPH + O2 -> 8,9-EET + H2O + NADP+  (cytosol)
   Genes: CYP3A43 or CYP2D6 or CYP3A5 or CYP2C18 or CYP2E1 or CYP2J2 or CYP19A1 or CYP1B1 or CYP2C9 or CYP2C8 or CYP1A1 or CYP1A2 or CYP4B1 or CYP2U1 or CYP3A4 or CYP3A7 or CYP2C19 or CYP2S1 or CYP4F11 or CYP4Z1 or CYP4F12 or CYP4X1 or CYP4F8 or CYP2B6 or CYP2F1 or CYP2A13 or CYP2A7 or CYP2A6

16. 8,9-EET hydrolase (MAR00949), EC 3.3.2.9, 3.3.2.10
   8,9-EET + H2O -> 8,9-DHET  (cytosol)
   Genes: EPHX2 or EPHX1

17. MAR00947, EC 1.14.14.1
   arachidonate + FADH2 + O2 -> 8,9-EET + FAD + H2O  (cytosol)
   Genes: CYP3A43 or CYP2D6 or CYP3A5 or CYP2C18 or CYP2E1 or CYP2J2 or CYP19A1 or CYP1B1 or CYP2C9 or CYP2C8 or CYP1A1 or CYP1A2 or CYP4B1 or CYP2U1 or CYP3A4 or CYP3A7 or CYP2C19 or CYP2S1 or CYP4F11 or CYP4Z1 or CYP4F12 or CYP4X1 or CYP4F8 or CYP2B6 or CYP2F1 or CYP2A13 or CYP2A7 or CYP2A6
   Evidence: PMID 8651708

18. MAR00948, EC 1.14.14.1
   arachidonate + FADH2 + O2 -> 8,9-EET + FAD + H2O  (endoplasmic reticulum)
   Genes: CYP3A43 or CYP2D6 or CYP3A5 or CYP2C18 or CYP2E1 or CYP2J2 or CYP19A1 or CYP1B1 or CYP2C9 or CYP2C8 or CYP1A1 or CYP1A2 or CYP4B1 or CYP2U1 or CYP3A4 or CYP3A7 or CYP2C19 or CYP2S1 or CYP4F11 or CYP4Z1 or CYP4F12 or CYP4X1 or CYP4F8 or CYP2B6 or CYP2F1 or CYP2A13 or CYP2A7 or CYP2A6
   Evidence: PMID 8651708

19. MAR00950, EC 1.14.14.1
   arachidonate + H+ + NADPH + O2 -> 11,12-EET + H2O + NADP+  (cytosol)
   Genes: CYP3A43 or CYP2D6 or CYP3A5 or CYP2C18 or CYP2E1 or CYP2J2 or CYP19A1 or CYP1B1 or CYP2C9 or CYP2C8 or CYP1A1 or CYP1A2 or CYP4B1 or CYP2U1 or CYP3A4 or CYP3A7 or CYP2C19 or CYP2S1 or CYP4F11 or CYP4Z1 or CYP4F12 or CYP4X1 or CYP4F8 or CYP2B6 or CYP2F1 or CYP2A13 or CYP2A7 or CYP2A6

20. 11,12-EET hydrolase (MAR00953), EC 3.3.2.9, 3.3.2.10
   11,12-EET + H2O -> 11,12-DHET  (cytosol)
   Genes: EPHX2 or EPHX1

21. MAR01065, EC 1.1.1.35, 1.3.3.6, 2.3.1.154, 2.3.1.16, 3.1.2.2, 4.2.1.17, 5.1.99.4, 6.2.1.-
   11,12-EET + ATP + CoA + 2 H2O + NAD+ + O2 -> 9,10-epoxy-(6Z,12Z)-octadecadienoic acid + acetyl-CoA + AMP + H2O2 + NADH + PPi  (cytosol)
   Genes: ACAA1 or HSD17B10 or HADHA or ACOX3 or ACOT7 or ACOT8 or ACOT2 or ECHS1 or SLC27A1 or HSD17B4 or BAAT or HADHB or HADH or SLC27A2 or SLC27A3 or AASDH or ACOX1 or ACSF2 or SLC27A4 or ACAA2 or ACSF3 or ACOT4 or ACOT1 or AMACR

22. MAR01066, EC 1.1.1.35, 1.3.3.6, 2.3.1.154, 2.3.1.16, 3.1.2.2, 4.2.1.17, 5.1.99.4, 6.2.1.-
   9,10-epoxy-(6Z,12Z)-octadecadienoic acid + ATP + CoA + 2 H2O + NAD+ + O2 -> 7,8-epoxy-(4Z,10Z)-hexadecadienoic acid + acetyl-CoA + AMP + 2 H+ + H2O2 + NADH + PPi  (cytosol)
   Genes: ACAA1 or HSD17B10 or HADHA or ACOX3 or ACOT7 or ACOT8 or ACOT2 or ECHS1 or SLC27A1 or HSD17B4 or BAAT or HADHB or HADH or SLC27A2 or SLC27A3 or AASDH or ACOX1 or ACSF2 or SLC27A4 or ACAA2 or ACSF3 or ACOT4 or ACOT1 or AMACR

23. MAR01067, EC 1.1.1.35, 1.3.3.6, 2.3.1.154, 2.3.1.16, 3.1.2.2, 4.2.1.17, 5.1.99.4, 6.2.1.-
   7,8-epoxy-(4Z,10Z)-hexadecadienoic acid + ATP + CoA + 2 H2O + NAD+ + O2 -> 5,6-epoxy-(8Z)-tetradecenoic acid + acetyl-CoA + AMP + H2O2 + NADH + PPi  (cytosol)
   Genes: ACAA1 or HSD17B10 or HADHA or ACOX3 or ACOT7 or ACOT8 or ACOT2 or ECHS1 or SLC27A1 or HSD17B4 or BAAT or HADHB or HADH or SLC27A2 or SLC27A3 or AASDH or ACOX1 or ACSF2 or SLC27A4 or ACAA2 or ACSF3 or ACOT4 or ACOT1 or AMACR

24. MAR00951, EC 1.14.14.1
   arachidonate + FADH2 + O2 -> 11,12-EET + FAD + H2O  (cytosol)
   Genes: CYP3A43 or CYP2D6 or CYP3A5 or CYP2C18 or CYP2E1 or CYP2J2 or CYP19A1 or CYP1B1 or CYP2C9 or CYP2C8 or CYP1A1 or CYP1A2 or CYP4B1 or CYP2U1 or CYP3A4 or CYP3A7 or CYP2C19 or CYP2S1 or CYP4F11 or CYP4Z1 or CYP4F12 or CYP4X1 or CYP4F8 or CYP2B6 or CYP2F1 or CYP2A13 or CYP2A7 or CYP2A6
   Evidence: PMID 8651708

25. MAR00954, EC 1.14.14.1
   arachidonate + H+ + NADPH + O2 -> 14,15-EET + H2O + NADP+  (cytosol)
   Genes: CYP3A43 or CYP2D6 or CYP3A5 or CYP2C18 or CYP2E1 or CYP2J2 or CYP19A1 or CYP1B1 or CYP2C9 or CYP2C8 or CYP1A1 or CYP1A2 or CYP4B1 or CYP2U1 or CYP3A4 or CYP3A7 or CYP2C19 or CYP2S1 or CYP4F11 or CYP4Z1 or CYP4F12 or CYP4X1 or CYP4F8 or CYP2B6 or CYP2F1 or CYP2A13 or CYP2A7 or CYP2A6

26. 14,15-EET hydrolase (MAR00957), EC 3.3.2.9, 3.3.2.10
   14,15-EET + H2O -> 14,15-DHET  (cytosol)
   Genes: EPHX2 or EPHX1

27. MAR01068, EC 1.1.1.35, 1.3.3.6, 2.3.1.154, 2.3.1.16, 3.1.2.2, 4.2.1.17, 5.1.99.4, 6.2.1.-
   14,15-EET + ATP + CoA + 2 H2O + NAD+ + O2 -> 12,13-epoxy-(6Z,9Z)-octadecadienoic acid + acetyl-CoA + AMP + H2O2 + NADH + PPi  (cytosol)
   Genes: ACAA1 or HSD17B10 or HADHA or ACOX3 or ACOT7 or ACOT8 or ACOT2 or ECHS1 or SLC27A1 or HSD17B4 or BAAT or HADHB or HADH or SLC27A2 or SLC27A3 or AASDH or ACOX1 or ACSF2 or SLC27A4 or ACAA2 or ACSF3 or ACOT4 or ACOT1 or AMACR

28. MAR01069, EC 1.1.1.35, 1.3.3.6, 2.3.1.154, 2.3.1.16, 3.1.2.2, 4.2.1.17, 5.1.99.4, 6.2.1.-
   12,13-epoxy-(6Z,9Z)-octadecadienoic acid + ATP + CoA + 2 H2O + NAD+ + O2 -> 10,11-epoxy-(4Z,7Z)-hexadecadienoic acid + acetyl-CoA + AMP + 2 H+ + H2O2 + NADH + PPi  (cytosol)
   Genes: ACAA1 or HSD17B10 or HADHA or ACOX3 or ACOT7 or ACOT8 or ACOT2 or ECHS1 or SLC27A1 or HSD17B4 or BAAT or HADHB or HADH or SLC27A2 or SLC27A3 or AASDH or ACOX1 or ACSF2 or SLC27A4 or ACAA2 or ACSF3 or ACOT4 or ACOT1 or AMACR

29. MAR01070, EC 1.1.1.35, 1.3.3.6, 2.3.1.154, 2.3.1.16, 3.1.2.2, 4.2.1.17, 5.1.99.4, 6.2.1.-
   10,11-epoxy-(4Z,7Z)-hexadecadienoic acid + ATP + CoA + H+ + 2 H2O + NAD+ + O2 -> 8,9-epoxy-(5Z)-tetradecenoic acid + acetyl-CoA + AMP + H2O2 + NADH + PPi  (cytosol)
   Genes: ACAA1 or HSD17B10 or HADHA or ACOX3 or ACOT7 or ACOT8 or ACOT2 or ECHS1 or SLC27A1 or HSD17B4 or BAAT or HADHB or HADH or SLC27A2 or SLC27A3 or AASDH or ACOX1 or ACSF2 or SLC27A4 or ACAA2 or ACSF3 or ACOT4 or ACOT1 or AMACR

30. MAR00955, EC 1.14.14.1
   arachidonate + FADH2 + O2 -> 14,15-EET + FAD + H2O  (cytosol)
   Genes: CYP3A43 or CYP2D6 or CYP3A5 or CYP2C18 or CYP2E1 or CYP2J2 or CYP19A1 or CYP1B1 or CYP2C9 or CYP2C8 or CYP1A1 or CYP1A2 or CYP4B1 or CYP2U1 or CYP3A4 or CYP3A7 or CYP2C19 or CYP2S1 or CYP4F11 or CYP4Z1 or CYP4F12 or CYP4X1 or CYP4F8 or CYP2B6 or CYP2F1 or CYP2A13 or CYP2A7 or CYP2A6
   Evidence: PMID 8651708

31. MAR00956, EC 1.14.14.1
   arachidonate + FADH2 + O2 -> 14,15-EET + FAD + H2O  (endoplasmic reticulum)
   Genes: CYP3A43 or CYP2D6 or CYP3A5 or CYP2C18 or CYP2E1 or CYP2J2 or CYP19A1 or CYP1B1 or CYP2C9 or CYP2C8 or CYP1A1 or CYP1A2 or CYP4B1 or CYP2U1 or CYP3A4 or CYP3A7 or CYP2C19 or CYP2S1 or CYP4F11 or CYP4Z1 or CYP4F12 or CYP4X1 or CYP4F8 or CYP2B6 or CYP2F1 or CYP2A13 or CYP2A7 or CYP2A6
   Evidence: PMID 8651708

32. Arachidonate:oxygen 5-oxidoreductase (MAR00958), EC 1.13.11.34
   arachidonate + O2 -> 5(S)-HPETE  (cytosol)
   Genes: ALOX5
   Evidence: PMID 3118366, 3164719, 3006030

33. arachidonate:oxygen 5-oxidoreductase (MAR00959), EC 1.13.11.34
   5(S)-HPETE -> H2O + leukotriene A4  (cytosol)
   Genes: ALOX5
   Evidence: PMID 3164719, 3118366, 3006030

34. Glutathione: 5-HPETE oxidoreductase (MAR00960), EC 1.11.1.9
   5(S)-HPETE + 2 GSH -> 5(S)-HETE + GSSG + H2O  (cytosol)
   Genes: GPX7 or PRDX6 or GPX8 or GPX4 or GPX2 or GPX6 or GPX3 or GPX5 or GPX1

35. MAR00961, EC 1.13.11.31
   5(S)-HETE + 2 H+ + O2 -> H2O + leukotriene B4  (cytosol)
   Genes: ALOX12
   Evidence: PMID 1326548, 7929234

36. Carbonyl Reductase (NADPH) (MAR03886), EC 1.1.1.184
   leukotriene B4 + NADP+ <-> 5-oxo-12-HETE + H+ + NADPH  (cytosol)
   Genes: CBR1 or CBR3
   Evidence: PMID 1326548, 7929234

37. MAR00979
   5-oxo-12-HETE <-> 5-oxo-6-trans-LTB4  (cytosol)
   Evidence: PMID 1326548, 7929234

38. MAR00980, EC 1.1.1.184
   5,12-DiHETE + NADP+ <-> 5-oxo-12-HETE + H+ + NADPH  (cytosol)
   Genes: DHRS4 or CBR1 or CBR3
   Evidence: PMID 7929234, 1326548

39. Leukotriene-B4 20-Monooxygenase (MAR03909), EC 1.14.13.30
   H+ + leukotriene B4 + NADPH + O2 -> 5,12,20-TriHETE + H2O + NADP+  (cytosol)
   Evidence: PMID 10224163, 2377602, 9837935

40. MAR00969, EC 1.14.13.30
   5(S)-HETE + H+ + NADPH + O2 -> 20-hydroxy-5S-HETE + H2O + NADP+  (cytosol)
   Genes: CYP4F11 or CYP4F22 or CYP4F2 or CYP4F8 or CYP4F3
   Evidence: PMID 7929234, 1326548

41. MAR00971, EC 1.13.11.34
   5(S)-HETE + 2 H+ + O2 -> 5,15-DiHETE + H2O  (cytosol)
   Genes: ALOX5
   Evidence: PMID 1326548, 7929234

42. MAR00973, EC 1.1.1.184
   5(S)-HETE + NADP+ <-> 5-oxo-ETE + H+ + NADPH  (cytosol)
   Genes: DHRS4 or CBR1 or CBR3
   Evidence: PMID 1326548, 7929234

43. MAR00976, EC 1.13.11.31
   5-oxo-ETE + 2 H+ + O2 -> 5-oxo-12-HETE + H2O  (cytosol)
   Genes: ALOX12
   Evidence: PMID 7929234, 1326548

44. Arachidonate 12-Lipoxygenase (MAR03932), EC 1.13.11.31
   2 5-oxo-ETE + O2 -> 2 5-oxo-12-HETE  (cytosol)
   Genes: ALOX12
   Evidence: PMID 1326548, 7929234

45. Glutathione: 15-HPETE oxidoreductase (MAR00988), EC 1.11.1.9
   15(S)-HETE + GSSG + H2O <-> 15(S)-HPETE + 2 GSH  (cytosol)
   Genes: GPX7 or PRDX6 or GPX8 or GPX4 or GPX2 or GPX6 or GPX3 or GPX5 or GPX1

46. MAR00991, EC 1.14.14.1
   15(S)-HPETE <-> 15H-11,12-EETA  (cytosol)
   Genes: CYP3A43 or CYP2D6 or CYP3A5 or CYP2C18 or CYP2E1 or CYP2J2 or CYP19A1 or CYP1B1 or CYP2C9 or CYP2C8 or CYP1A1 or CYP1A2 or CYP4B1 or CYP2U1 or CYP3A4 or CYP3A7 or CYP2C19 or CYP2S1 or CYP4F11 or CYP4Z1 or CYP4F12 or CYP4X1 or CYP4F8 or CYP2B6 or CYP2F1 or CYP2A13 or CYP2A7 or CYP2A6

47. MAR00992, EC 1.14.14.1
   11,12,15-THETA <-> 15H-11,12-EETA + H2O  (cytosol)
   Genes: CYP3A43 or CYP2D6 or CYP3A5 or CYP2C18 or CYP2E1 or CYP2J2 or CYP19A1 or CYP1B1 or CYP2C9 or CYP2C8 or CYP1A1 or CYP1A2 or CYP4B1 or CYP2U1 or CYP3A4 or CYP3A7 or CYP2C19 or CYP2S1 or CYP4F11 or CYP4Z1 or CYP4F12 or CYP4X1 or CYP4F8 or CYP2B6 or CYP2F1 or CYP2A13 or CYP2A7 or CYP2A6

48. MAR00993, EC 1.14.14.1
   11h-14,15-EETA <-> 15(S)-HPETE  (cytosol)
   Genes: CYP3A43 or CYP2D6 or CYP3A5 or CYP2C18 or CYP2E1 or CYP2J2 or CYP19A1 or CYP1B1 or CYP2C9 or CYP2C8 or CYP1A1 or CYP1A2 or CYP4B1 or CYP2U1 or CYP3A4 or CYP3A7 or CYP2C19 or CYP2S1 or CYP4F11 or CYP4Z1 or CYP4F12 or CYP4X1 or CYP4F8 or CYP2B6 or CYP2F1 or CYP2A13 or CYP2A7 or CYP2A6

49. MAR01010, EC 1.13.11.31
   14,15-DiHETE <-> 15(S)-HPETE  (cytosol)
   Genes: ALOX12
   Evidence: PMID 10224163

50. MAR01015, EC 1.13.11.34
   15(S)-HPETE + O2 -> 5,6-epoxytetraene + H2O2  (cytosol)
   Genes: ALOX5
   Evidence: PMID 9870464, 11323741

51. MAR01020, EC 3.3.2.9, 3.3.2.10
   5,6-epoxytetraene + H2O <-> lipoxin B4  (cytosol)
   Genes: EPHX2 or EPHX1
   Evidence: PMID 11323741, 9870464

52. MAR01025, EC 3.3.2.9, 3.3.2.10
   5,6-epoxytetraene + H2O <-> lipoxin A4  (cytosol)
   Genes: EPHX2 or EPHX1
   Evidence: PMID 9870464, 11323741

53. MAR01037, EC 1.13.11.31
   12(S)-HPETE + 2 GSH -> 12(S)-HETE + GSSG + H2O  (cytosol)
   Genes: ALOX12

54. MAR01040
   12(S)-HETE + NADP+ -> 12-oxoETE + H+ + NADPH  (cytosol)

55. MAR01071, EC 1.14.13.30
   12(S)-HETE + H+ + NADPH + O2 -> 12,20-diHETE + H2O + NADP+  (cytosol)
   Genes: CYP4F11 or CYP4F22 or CYP4F2 or CYP4F8 or CYP4F3
   Evidence: PMID 3040745

56. MAR01073, EC 1.13.11.31
   12(S)-HETE + 2 H+ + O2 -> 11,12-dihydroxy-(5E,7E,9E,14Z)-eicosatetraenoate + H2O  (cytosol)
   Genes: ALOX12

57. MAR01074, EC 1.3.1.-
   12(S)-HETE + H+ + NADH <-> 12-hetre + NAD+  (cytosol)
   Genes: PTGR1 or HSD17B12 or TECRL

58. MAR01075, EC 1.13.11.34
   12(S)-HETE + 2 H+ + O2 -> H2O + leukotriene B4  (cytosol)
   Genes: ALOX5
   Evidence: PMID 9837935, 2377602, 10224163

59. MAR01050, EC 2.5.1.18
   GSH + hepoxilin A3 <-> hepoxilin A3-c  (cytosol)
   Genes: MGST1 or GSTO2 or GSTP1 or MGST2 or GSTZ1 or GSTT2B or GSTM1 or GSTM5 or GSTM3 or MGST3 or PTGES or GSTO1 or HPGDS or GSTM4 or GSTA4 or GSTA3 or GSTA5 or GSTK1 or GSTM2 or GSTA1 or GSTA2
   Evidence: PMID 9755286

60. MAR01063, EC 1.13.11.31
   8(S)-HPETE + 2 GSH -> 8(S)-HETE + GSSG + H2O  (cytosol)
   Genes: ALOX12

61. Glutathione: 5-HPETE oxidoreductase (MAR00963), EC 1.11.1.9
   5(S)-HPETE + 2 GSH -> 5(S)-HETE + GSSG + H2O  (mitochondria)
   Genes: GPX7 or PRDX6 or GPX8 or GPX4 or GPX2 or GPX6 or GPX3 or GPX5 or GPX1

62. MAR00964, EC 1.13.11.31
   5(S)-HETE + 2 H+ + O2 -> H2O + leukotriene B4  (mitochondria)
   Genes: ALOX12
   Evidence: PMID 1326548, 7929234

63. Carbonyl Reductase (NADPH) (MAR03887), EC 1.1.1.184
   leukotriene B4 + NADP+ <-> H+ + NADPH + 5-oxo-12-HETE  (mitochondria)
   Genes: DHRS4
   Evidence: PMID 1326548, 7929234

64. Carbonyl Reductase (NADPH) (MAR03894), EC 1.1.1.184
   5(S)-HETE + NADP+ <-> H+ + NADPH + 5-oxo-ETE  (mitochondria)
   Genes: DHRS4
   Evidence: PMID 1326548, 7929234

65. Arachidonate 12-Lipoxygenase (MAR03934), EC 1.13.11.31
   O2 + 2 5-oxo-ETE -> 2 5-oxo-12-HETE  (mitochondria)
   Evidence: PMID 1326548, 7929234

66. MAR00967, EC 1.13.11.31
   5(S)-HETE + 2 H+ + O2 -> H2O + leukotriene B4  (endoplasmic reticulum)
   Genes: ALOX12
   Evidence: PMID 1326548, 7929234

67. Leukotriene-B4 20-Monooxygenase (MAR03913), EC 1.14.13.30
   H+ + leukotriene B4 + NADPH + O2 -> H2O + NADP+ + 5,12,20-TriHETE  (endoplasmic reticulum)
   Genes: CYP4F22 or CYP4F2 or CYP4F3
   Evidence: PMID 10224163, 2377602, 9837935

68. MAR00981, EC 1.14.13.30
   5,12-DiHETE + H+ + NADPH + O2 -> 5,12,20-TriHETE + H2O + NADP+  (cytosol)
   Genes: CYP4F11 or CYP4F22 or CYP4F2 or CYP4F8 or CYP4F3
   Evidence: PMID 9837935, 2377602, 10224163

69. arachidonate:oxygen 15-oxidoreductase (MAR00983), EC 1.13.11.33
   arachidonate + O2 -> 15(S)-HPETE  (cytosol)
   Genes: ALOX15 or ALOX15B

70. arachidonate:oxygen 15-oxidoreductase (MAR00985), EC 1.13.11.33
   arachidonate + O2 -> 15(S)-HPETE  (nucleus)
   Genes: ALOX15 or ALOX15B

71. MAR01011, EC 1.13.11.31
   14,15-DiHETE <-> 15(S)-HPETE  (nucleus)
   Genes: ALOX12
   Evidence: PMID 10224163

72. MAR01016, EC 1.13.11.34
   15(S)-HPETE + O2 -> 5,6-epoxytetraene + H2O2  (nucleus)
   Genes: ALOX5
   Evidence: PMID 9870464, 11323741

73. MAR01021, EC 3.3.2.9, 3.3.2.10
   5,6-epoxytetraene + H2O <-> lipoxin B4  (nucleus)
   Genes: EPHX2 or EPHX1
   Evidence: PMID 11323741, 9870464

74. MAR01026, EC 3.3.2.9, 3.3.2.10
   5,6-epoxytetraene + H2O <-> lipoxin A4  (nucleus)
   Genes: EPHX2 or EPHX1
   Evidence: PMID 9870464, 11323741

75. arachidonate:oxygen 15-oxidoreductase (MAR00986), EC 1.13.11.33
   arachidonate + O2 -> 15(S)-HPETE  (endoplasmic reticulum)
   Genes: ALOX15 or ALOX15B

76. MAR01017, EC 1.13.11.34
   15(S)-HPETE + O2 -> 5,6-epoxytetraene + H2O2  (endoplasmic reticulum)
   Genes: ALOX5
   Evidence: PMID 9870464, 11323741

77. MAR01022, EC 3.3.2.9, 3.3.2.10
   5,6-epoxytetraene + H2O <-> lipoxin B4  (endoplasmic reticulum)
   Genes: EPHX2 or EPHX1
   Evidence: PMID 11323741, 9870464

78. MAR01027, EC 3.3.2.9, 3.3.2.10
   5,6-epoxytetraene + H2O <-> lipoxin A4  (endoplasmic reticulum)
   Genes: EPHX2 or EPHX1
   Evidence: PMID 9870464, 11323741

79. (15S)-15-Hydroxy-5,8,11-cis-13-trans-icosatetraenoate:NADP+ 15-oxidoreductase (MAR00989), EC 1.1.1.232
   15(S)-HETE + NADP+ -> 15-oxoETE + H+ + NADPH  (cytosol)

80. (15S)-15-Hydroxy-5,8,11-cis-13-trans-icosatetraenoate:NAD+ 15-oxidoreductase (MAR00990), EC 1.1.1.232
   15(S)-HETE + NAD+ -> 15-oxoETE + H+ + NADH  (cytosol)

81. MAR00994, EC 1.14.14.1
   11,14,15-THETA <-> 11h-14,15-EETA + H2O  (cytosol)
   Genes: CYP3A43 or CYP2D6 or CYP3A5 or CYP2C18 or CYP2E1 or CYP2J2 or CYP19A1 or CYP1B1 or CYP2C9 or CYP2C8 or CYP1A1 or CYP1A2 or CYP4B1 or CYP2U1 or CYP3A4 or CYP3A7 or CYP2C19 or CYP2S1 or CYP4F11 or CYP4Z1 or CYP4F12 or CYP4X1 or CYP4F8 or CYP2B6 or CYP2F1 or CYP2A13 or CYP2A7 or CYP2A6

82. MAR00995, EC 1.14.99.1
   arachidonate + H+ + NADPH + O2 -> 15(R)-HETE + H2O + NADP+  (cytosol)
   Genes: PTGS2 or PTGS1

83. MAR00998, EC 1.13.11.34
   15(R)-HETE + O2 -> (5S,6S)-epoxy-(15R)-hydroxy-ETE + H2O  (cytosol)
   Genes: ALOX5
   Evidence: PMID 11323741, 11323741, 9870464

84. MAR01002, EC 3.3.2.9, 3.3.2.10
   (5S,6S)-epoxy-(15R)-hydroxy-ETE + H2O <-> 15-epi-lipoxin A4  (cytosol)
   Genes: EPHX2 or EPHX1
   Evidence: PMID 11323741, 9870464, 11323741

85. MAR01006, EC 3.3.2.9, 3.3.2.10
   (5S,6S)-epoxy-(15R)-hydroxy-ETE + H2O <-> 15-epi-lipoxin B4  (cytosol)
   Genes: EPHX2 or EPHX1
   Evidence: PMID 11323741, 11323741, 9870464

86. MAR00997, EC 1.14.99.1
   arachidonate + H+ + NADPH + O2 -> 15(R)-HETE + H2O + NADP+  (endoplasmic reticulum)
   Genes: PTGS2 or PTGS1

87. MAR01000, EC 1.13.11.34
   15(R)-HETE + O2 -> (5S,6S)-epoxy-(15R)-hydroxy-ETE + H2O  (endoplasmic reticulum)
   Genes: ALOX5
   Evidence: PMID 11323741, 11323741, 9870464

88. MAR01004, EC 3.3.2.9, 3.3.2.10
   (5S,6S)-epoxy-(15R)-hydroxy-ETE + H2O <-> 15-epi-lipoxin A4  (endoplasmic reticulum)
   Genes: EPHX2 or EPHX1
   Evidence: PMID 11323741, 9870464, 11323741

89. MAR01008, EC 3.3.2.9, 3.3.2.10
   (5S,6S)-epoxy-(15R)-hydroxy-ETE + H2O <-> 15-epi-lipoxin B4  (endoplasmic reticulum)
   Genes: EPHX2 or EPHX1
   Evidence: PMID 11323741, 11323741, 9870464

90. MAR01013, EC 1.13.11.34
   14,15-DiHETE + 2 H+ + O2 -> H2O + lipoxin B4  (cytosol)
   Genes: ALOX5
   Evidence: PMID 9870464, 11323741

91. MAR01014, EC 1.13.11.34
   14,15-DiHETE + 2 H+ + O2 -> H2O + lipoxin B4  (nucleus)
   Genes: ALOX5
   Evidence: PMID 9870464, 11323741

92. arachidonate:oxygen 12-oxidoreductase (MAR01029), EC 1.13.11.31
   arachidonate + O2 -> 12(S)-HPETE  (cytosol)
   Genes: ALOX12

93. 12-HPETE hydroxymutase (MAR01041), EC 5.4.4.-
   12(S)-HPETE <-> hepoxilin B3  (cytosol)

94. Hepoxilin B3 hydrolase (MAR01042)
   H2O + hepoxilin B3 <-> trioxilin B3  (cytosol)

95. 12-HPETE hydroxymutase (MAR01043), EC 1.11.1.9
   12(S)-HPETE <-> hepoxilin A3  (cytosol)
   Genes: GPX7 or PRDX6 or GPX8 or GPX4 or GPX2 or GPX6 or GPX3 or GPX5 or GPX1
   Evidence: PMID 9837935, 3942774, 2377602, 10224163

96. MAR01055, EC 3.3.2.9, 3.3.2.10
   H2O + hepoxilin A3 <-> trioxilin A3  (cytosol)
   Genes: EPHX2 or EPHX1
   Evidence: PMID 3942774

97. MAR01059, EC 1.14.13.30
   H+ + hepoxilin A3 + NADPH + O2 -> 20-OH-hepoxilin A3 + H2O + NADP+  (cytosol)
   Genes: CYP4F11 or CYP4F22 or CYP4F2 or CYP4F8 or CYP4F3
   Evidence: PMID 9837935, 2377602, 10224163

98. arachidonate:oxygen 12-oxidoreductase (MAR01030), EC 1.13.11.31
   arachidonate + O2 -> 12(S)-HPETE  (extracellular)
   Genes: ALOX12

99. 12-HPETE hydroxymutase (MAR01045), EC 1.11.1.9
   12(S)-HPETE <-> hepoxilin A3  (extracellular)
   Genes: GPX7 or PRDX6 or GPX8 or GPX4 or GPX2 or GPX6 or GPX3 or GPX5 or GPX1
   Evidence: PMID 9837935, 3942774, 2377602, 10224163

100. arachidonate:oxygen 12-oxidoreductase (MAR01033), EC 1.13.11.31
   arachidonate + O2 -> 12(S)-HPETE  (endoplasmic reticulum)
   Genes: ALOX12

101. MAR01039, EC 1.13.11.31
   12(S)-HPETE + 2 GSH -> 12(S)-HETE + GSSG + H2O  (endoplasmic reticulum)
   Genes: ALOX12

102. MAR01072, EC 1.14.13.30
   12(S)-HETE + H+ + NADPH + O2 -> 12,20-diHETE + H2O + NADP+  (endoplasmic reticulum)
   Genes: CYP4F11 or CYP4F22 or CYP4F2 or CYP4F8 or CYP4F3
   Evidence: PMID 3040745

103. MAR01077, EC 1.13.11.34
   12(S)-HETE + 2 H+ + O2 -> H2O + leukotriene B4  (endoplasmic reticulum)
   Genes: ALOX5
   Evidence: PMID 9837935, 2377602, 10224163

104. 12-HPETE hydroxymutase (MAR01049), EC 1.11.1.9
   12(S)-HPETE <-> hepoxilin A3  (endoplasmic reticulum)
   Genes: GPX7 or PRDX6 or GPX8 or GPX4 or GPX2 or GPX6 or GPX3 or GPX5 or GPX1
   Evidence: PMID 9837935, 3942774, 2377602, 10224163

105. MAR01053, EC 2.5.1.18
   GSH + hepoxilin A3 <-> hepoxilin A3-c  (endoplasmic reticulum)
   Genes: MGST1 or GSTO2 or GSTP1 or MGST2 or GSTZ1 or GSTT2B or GSTM1 or GSTM5 or GSTM3 or MGST3 or PTGES or GSTO1 or HPGDS or GSTM4 or GSTA4 or GSTA3 or GSTA5 or GSTK1 or GSTM2 or GSTA1 or GSTA2
   Evidence: PMID 9755286

106. MAR01057, EC 3.3.2.9, 3.3.2.10
   H2O + hepoxilin A3 <-> trioxilin A3  (endoplasmic reticulum)
   Genes: EPHX2 or EPHX1
   Evidence: PMID 3942774

107. MAR01061, EC 1.14.13.30
   H+ + hepoxilin A3 + NADPH + O2 -> 20-OH-hepoxilin A3 + H2O + NADP+  (endoplasmic reticulum)
   Genes: CYP4F11 or CYP4F22 or CYP4F2 or CYP4F8 or CYP4F3
   Evidence: PMID 9837935, 2377602, 10224163

108. Arachidonate:oxygen 8-oxidoreductase (MAR01062), EC 1.13.11.31
   arachidonate + O2 -> 8(S)-HPETE  (cytosol)
   Genes: ALOX12

109. Arachidonate: oxygen 11-oxidoreductase (MAR01064), EC 1.13.11.31
   arachidonate + O2 -> (11R)-HPETE  (cytosol)
   Genes: ALOX12

110. MAR01079, EC 3.5.1.99
   arachidonate + glycerol + 5 H+ -> 2 H2O + noladin-ether  (cytosol)
   Genes: FAAH

111. MAR03015, EC 3.1.2.2, 3.1.2.22
   arachidonyl-CoA + H2O -> arachidonate + CoA + H+  (peroxisome)
   Genes: ACOT7 or ACOT2 or PPT1 or BAAT or ACOT4 or ACOT1 or ACOT6 or PPT2 or EGFL8
   Evidence: PMID 10092594, 6151837

112. arachidonate:oxygen 15-oxidoreductase (MAR00987), EC 1.13.11.33
   arachidonate + O2 -> 15(S)-HPETE  (peroxisome)
   Genes: ALOX15 or ALOX15B

113. MAR01018, EC 1.13.11.34
   15(S)-HPETE + FAD -> 5,6-epoxytetraene + FADH2  (peroxisome)
   Genes: ALOX5
   Evidence: PMID 9870464, 11323741

114. MAR01023, EC 3.3.2.9, 3.3.2.10
   5,6-epoxytetraene + H2O <-> lipoxin B4  (peroxisome)
   Genes: EPHX2 or EPHX1
   Evidence: PMID 11323741, 9870464

115. MAR01028, EC 3.3.2.9, 3.3.2.10
   5,6-epoxytetraene + H2O <-> lipoxin A4  (peroxisome)
   Genes: EPHX2 or EPHX1
   Evidence: PMID 9870464, 11323741

116. MAR00996, EC 1.14.99.1
   arachidonate + H+ + NADPH + O2 -> 15(R)-HETE + H2O + NADP+  (peroxisome)
   Genes: PTGS2 or PTGS1

117. MAR00999, EC 1.13.11.34
   15(R)-HETE + O2 -> (5S,6S)-epoxy-(15R)-hydroxy-ETE + H2O  (peroxisome)
   Genes: ALOX5
   Evidence: PMID 11323741, 11323741, 9870464

118. MAR01003, EC 3.3.2.9, 3.3.2.10
   (5S,6S)-epoxy-(15R)-hydroxy-ETE + H2O <-> 15-epi-lipoxin A4  (peroxisome)
   Genes: EPHX2 or EPHX1
   Evidence: PMID 11323741, 9870464, 11323741

119. MAR01007, EC 3.3.2.9, 3.3.2.10
   (5S,6S)-epoxy-(15R)-hydroxy-ETE + H2O <-> 15-epi-lipoxin B4  (peroxisome)
   Genes: EPHX2 or EPHX1
   Evidence: PMID 11323741, 11323741, 9870464

120. arachidonate:oxygen 12-oxidoreductase (MAR01034), EC 1.13.11.31
   arachidonate + O2 -> 12(S)-HPETE  (peroxisome)
   Genes: ALOX12

121. 12-HPETE hydroxymutase (MAR01048), EC 1.11.1.9
   12(S)-HPETE <-> hepoxilin A3  (peroxisome)
   Genes: GPX7 or PRDX6 or GPX8 or GPX4 or GPX2 or GPX6 or GPX3 or GPX5 or GPX1
   Evidence: PMID 9837935, 3942774, 2377602, 10224163

122. MAR01054, EC 2.5.1.18
   GSH + hepoxilin A3 <-> hepoxilin A3-c  (peroxisome)
   Genes: MGST1 or GSTO2 or GSTP1 or MGST2 or GSTZ1 or GSTT2B or GSTM1 or GSTM5 or GSTM3 or MGST3 or PTGES or GSTO1 or HPGDS or GSTM4 or GSTA4 or GSTA3 or GSTA5 or GSTK1 or GSTM2 or GSTA1 or GSTA2
   Evidence: PMID 9755286

123. MAR01058, EC 3.3.2.9, 3.3.2.10
   H2O + hepoxilin A3 <-> trioxilin A3  (peroxisome)
   Genes: EPHX2 or EPHX1
   Evidence: PMID 3942774

124. Arachidonate 5-Lipoxygenase (MAR03005), EC 1.13.11.34
   O2 + 15(R)-HETE -> H2O + (5S,6S)-epoxy-(15R)-hydroxy-ETE  (nucleus)
   Genes: ALOX5
   Evidence: PMID 11323741, 9870464

125. Unspecific Monooxygenase (MAR03788), EC 1.14.14.1
   arachidonate + FADH2 + O2 -> FAD + H2O + 11,12-EET  (endoplasmic reticulum)
   Genes: CYP3A43 or CYP2D6 or CYP3A5 or CYP2C18 or CYP2E1 or CYP2J2 or CYP19A1 or CYP1B1 or CYP2C9 or CYP2C8 or CYP1A1 or CYP1A2 or CYP4B1 or CYP3A4 or CYP3A7 or CYP2S1 or CYP4F11 or CYP4Z1 or CYP4F12 or CYP4X1 or CYP4F8 or CYP2B6 or CYP2F1 or CYP2A13 or CYP2A7 or CYP2A6
   Evidence: PMID 8651708

126. Leukotriene-B4 20-Monooxygenase (MAR03891), EC 1.14.13.30
   5(S)-HETE + H+ + NADPH + O2 -> H2O + NADP+ + 20-hydroxy-5S-HETE  (endoplasmic reticulum)
   Genes: CYP4F22 or CYP4F2 or CYP4F3
   Evidence: PMID 1326548, 7929234

127. Arachidonate 5-Lipoxygenase (MAR03893), EC 1.13.11.34
   O2 + 2 5(S)-HETE -> 2 5,15-DiHETE  (nucleus)
   Genes: ALOX5
   Evidence: PMID 1326548, 7929234

128. Carbonyl Reductase (NADPH) (MAR03896), EC 1.1.1.184
   NADP+ + 5(S)-HETE <-> H+ + NADPH + 5-oxo-ETE  (peroxisome)
   Genes: DHRS4
   Evidence: PMID 1326548, 7929234

129. Arachidonate 12-Lipoxygenase (MAR03936), EC 1.13.11.31
   O2 + 2 5-oxo-ETE -> 2 5-oxo-12-HETE  (peroxisome)
   Evidence: PMID 1326548, 7929234

130. Carbonyl Reductase (NADPH) (MAR03888), EC 1.1.1.184
   leukotriene B4 + NADP+ <-> H+ + NADPH + 5-oxo-12-HETE  (peroxisome)
   Genes: DHRS4
   Evidence: PMID 1326548, 7929234

131. Arachidonate 5-Lipoxygenase (MAR03906), EC 1.13.11.34
   O2 + 2 12(S)-HETE -> 2 leukotriene B4  (nucleus)
   Genes: ALOX5
   Evidence: PMID 10224163, 2377602, 9837935

132. Glutathione Peroxidase (MAR03918), EC 1.11.1.9
   12(S)-HPETE <-> hepoxilin A3  (mitochondria)
   Genes: GPX4 or GPX1
   Evidence: PMID 10224163, 2377602, 3942774, 9837935

133. Glutathione Transferase (MAR03926), EC 2.5.1.18
   GSH + hepoxilin A3 <-> hepoxilin A3-c  (mitochondria)
   Genes: MGST1 or GSTZ1 or GSTK1
   Evidence: PMID 9755286

134. Glutathione Peroxidase (MAR03924), EC 1.11.1.9
   12(S)-HPETE <-> hepoxilin A3  (nucleus)
   Genes: GPX4
   Evidence: PMID 10224163, 2377602, 3942774, 9837935

135. Arachidonate 12-Lipoxygenase (MAR03927), EC 1.13.11.31
   O2 + 2 5(S)-HETE -> 2 leukotriene B4  (nucleus)
   Evidence: PMID 1326548, 7929234

136. Arachidonate 12-Lipoxygenase (MAR03930), EC 1.13.11.31
   O2 + 2 5(S)-HETE -> 2 leukotriene B4  (peroxisome)
   Evidence: PMID 1326548, 7929234

137. MAR20018, EC 1.3.1.48
   13,14-dihydro-15-oxo-prostaglandin E2 + NADP+ -> H+ + 15-oxoprostaglandin E2 + NADPH  (Golgi apparatus)
   Genes: PTGR3 or PTGR3

138. MAR20019, EC 1.3.1.48
   NADP+ + 13,14-dihydro-15-oxo-prostaglandin E2 -> H+ + NADPH + 15-oxoprostaglandin E2  (nucleus)
   Genes: PTGR3 or PTGR3

Genes: CYP3A43, CYP2D6, CYP3A5, CYP2C18, CYP2E1, CYP2J2, CYP19A1, CYP1B1, CYP2C9, CYP2C8, CYP1A1, CYP1A2, CYP4B1, CYP2U1, CYP3A4, CYP3A7, CYP2C19, CYP2S1, CYP4F11, CYP4Z1, CYP4F12, CYP4X1, CYP4F8, CYP2B6, CYP2F1, CYP2A13, CYP2A7, CYP2A6, CYP4A22, CYP4A11, EPHX2, EPHX1, ALOX5, GPX7, PRDX6, GPX8, GPX4, GPX2, GPX6, GPX3, GPX5, GPX1, ALOX12, CYP4F22, CYP4F2, CYP4F3, DHRS4, CBR1, CBR3, ALOX15, ALOX15B, PTGS2, PTGS1, MGST1, GSTO2, GSTP1, MGST2, GSTZ1, GSTT2B, GSTM1, GSTM5, GSTM3, MGST3, PTGES, GSTO1, HPGDS, GSTM4, GSTA4, GSTA3, GSTA5, GSTK1, GSTM2, GSTA1, GSTA2, ACAA1, HSD17B10, HADHA, ACOX3, ACOT7, ACOT8, ACOT2, ECHS1, SLC27A1, HSD17B4, BAAT, HADHB, HADH, SLC27A2, SLC27A3, AASDH, ACOX1, ACSF2, SLC27A4, ACAA2, ACSF3, ACOT4, ACOT1, AMACR, PTGR1, HSD17B12, TECRL, FAAH, PPT1, ACOT6, PPT2, EGFL8, PTGR3